Cardiolipin Biosynthesis CL(16:1(9Z)/20:4(5Z,8Z,11Z,14Z)/22:5(7Z,10Z,13Z,16Z,19Z)/16:1(9Z)) (SMP0069249, PW070262)

Organism: Mus musculus
Category: Metabolic

Description
Cardiolipin (CL) is an important component of the inner mitochondrial membrane where it constitutes about 20% of the total lipid composition. It is essential for the optimal function of numerous enzymes that are involved in mitochondrial energy metabolism (Wikipedia). Cardiolipin biosynthesis occurs mainly in the mitochondria, but there also exists an alternative synthesis route for CDP-diacylglycerol that takes place in the endoplasmic reticulum. This second route may supplement this pathway. All membrane-localized enzymes are coloured dark green in the image. First, dihydroxyacetone phosphate (or glycerone phosphate) from glycolysis is used by the cytosolic enzyme glycerol-3-phosphate dehydrogenase [NAD(+)] to synthesize sn-glycerol 3-phosphate. Second, the mitochondrial outer membrane enzyme glycerol-3-phosphate acyltransferase esterifies an acyl-group to the sn-1 position of sn-glycerol 3-phosphate to form 1-acyl-sn-glycerol 3-phosphate (lysophosphatidic acid or LPA). Third, the enzyme 1-acyl-sn-glycerol-3-phosphate acyltransferase converts LPA into phosphatidic acid (PA or 1,2-diacyl-sn-glycerol 3-phosphate) by esterifying an acyl-group to the sn-2 position of the glycerol backbone. PA is then transferred to the inner mitochondrial membrane to continue cardiolipin synthesis. Fourth, magnesium-dependent phosphatidate cytidylyltransferase catalyzes the conversion of PA into CDP-diacylglycerol. Fifth, CDP-diacylglycerol--glycerol-3-phosphate 3-phosphatidyltransferase synthesizes phosphatidylglycerophosphate (PGP). Sixth, phosphatidylglycerophosphatase and protein-tyrosine phosphatase dephosphorylates PGP to form phosphatidylglycerol (PG). Last, cardiolipin synthase catalyzes the synthesis of cardiolipin by transferring a phosphatidyl group from a second CDP-diacylglycerol to PG. It requires a divalent metal cation cofactor.

Reactions
1. NADH + Dihydroxyacetone phosphate + Hydrogen Ion => NAD + Glycerol 3-phosphate; enzyme: Glycerol-3-phosphate dehydrogenase [NAD(+)], cytoplasmic (Gpd1)
2. Palmitoleyl-CoA + Glycerol 3-phosphate => Coenzyme A + LPA(16:1(9Z)/0:0); enzyme: Glycerol-3-phosphate acyltransferase 1, mitochondrial (Gpam)
3. LPA(16:1(9Z)/0:0) + Arachidonyl-CoA => Coenzyme A + PA(16:1(9Z)/20:4(5Z,8Z,11Z,14Z)); enzyme: 1-acyl-sn-glycerol-3-phosphate acyltransferase epsilon (Agpat5)
4. Transport: PA(16:1(9Z)/20:4(5Z,8Z,11Z,14Z)) [Mitochondrial Outer Membrane] => PA(16:1(9Z)/20:4(5Z,8Z,11Z,14Z)) [Mitochondrial Inner Membrane]
5. Cytidine triphosphate + PA(16:1(9Z)/20:4(5Z,8Z,11Z,14Z)) => Pyrophosphate + CDP-DG(16:1(9Z)/20:4(5Z,8Z,11Z,14Z)); enzyme: Phosphatidate cytidylyltransferase 2 (Cds2); EC 2.7.7.41
6. CDP-DG(16:1(9Z)/20:4(5Z,8Z,11Z,14Z)) + Glycerol 3-phosphate => Cytidine monophosphate + PGP(16:1(9Z)/20:4(5Z,8Z,11Z,14Z)); enzyme: CDP-diacylglycerol--glycerol-3-phosphate 3-phosphatidyltransferase, mitochondrial (Pgs1); EC 2.7.8.5
7. Water + PGP(16:1(9Z)/20:4(5Z,8Z,11Z,14Z)) => Phosphate + PG(16:1(9Z)/20:4(5Z,8Z,11Z,14Z)); enzyme: Phosphatidylglycerophosphatase and protein-tyrosine phosphatase 1 (Ptpmt1)
8. PG(16:1(9Z)/20:4(5Z,8Z,11Z,14Z)) + CDP-DG(22:5(7Z,10Z,13Z,16Z,19Z)/16:1(9Z)) => Cytidine monophosphate + CL(16:1(9Z)/20:4(5Z,8Z,11Z,14Z)/22:5(7Z,10Z,13Z,16Z,19Z)/16:1(9Z)); enzyme: Cardiolipin synthase (CMP-forming) (Crls1)

Linked pathways
Glycolysis via Dihydroxyacetone phosphate

Proteins
Glycerol-3-phosphate acyltransferase 1, mitochondrial (Gpam, Q61586); Phosphatidylglycerophosphatase and protein-tyrosine phosphatase 1 (Ptpmt1, Q66GT5); CDP-diacylglycerol--glycerol-3-phosphate 3-phosphatidyltransferase, mitochondrial (Pgs1, Q8BHF7); Phosphatidate cytidylyltransferase 2 (Cds2, Q99L43); 1-acyl-sn-glycerol-3-phosphate acyltransferase epsilon (Agpat5, Q9D1E8); Cardiolipin synthase (CMP-forming) (Crls1, Q80ZM8); Glycerol-3-phosphate dehydrogenase [NAD(+)], cytoplasmic (Gpd1, P13707)

Metabolites
Arachidonyl-CoA; CDP-DG(16:1(9Z)/20:4(5Z,8Z,11Z,14Z)); CDP-DG(22:5(7Z,10Z,13Z,16Z,19Z)/16:1(9Z)); CL(16:1(9Z)/20:4(5Z,8Z,11Z,14Z)/22:5(7Z,10Z,13Z,16Z,19Z)/16:1(9Z)); Coenzyme A; Cytidine monophosphate; Cytidine triphosphate; Dihydroxyacetone phosphate; Glycerol 3-phosphate; Hydrogen Ion; LPA(16:1(9Z)/0:0); NAD; NADH; PA(16:1(9Z)/20:4(5Z,8Z,11Z,14Z)); PG(16:1(9Z)/20:4(5Z,8Z,11Z,14Z)); PGP(16:1(9Z)/20:4(5Z,8Z,11Z,14Z)); Palmitoleyl-CoA; Phosphate; Pyrophosphate; Water